Genome-scale model of Yarrowia lipolytica W29 (yhong075-sketch/iyali26_gem): Transport, ER membrane to cell envelope
Organism: Yarrowia lipolytica
11 reactions.

- lignoceric acid [endosome] ⇌ lignoceric acid [endosomal membrane]. lignoceric acid transport, cell envelope-ER membrane, no gene assigned.
- cerotic acid [endosome] ⇌ cerotic acid [endosomal membrane]. cerotic acid transport, cell envelope-ER membrane, no gene assigned.
- zymosteryl palmitoleate [endosomal membrane] ⇌ zymosteryl palmitoleate [endosome]. zymosteryl palmitoleate transport, ER membrane-cell envelope, no gene assigned.
- zymosteryl oleate [endosomal membrane] ⇌ zymosteryl oleate [endosome]. zymosteryl oleate transport, ER membrane-cell envelope, no gene assigned.
- 1-phosphatidyl-1D-myo-inositol [endosomal membrane] ⇌ 1-phosphatidyl-1D-myo-inositol [endosome]. 1-phosphatidyl-1D-myo-inositol transport, ER membrane-cell envelope, no gene assigned.
- phosphatidylcholine [endosomal membrane] ⇌ phosphatidylcholine [endosome]. phosphatidylcholine transport, ER membrane-cell envelope, no gene assigned.
- phosphatidylethanolamine [endosomal membrane] ⇌ phosphatidylethanolamine [endosome]. phosphatidylethanolamine transport, ER membrane-cell envelope, no gene assigned.
- phosphatidyl-L-serine [endosomal membrane] ⇌ phosphatidyl-L-serine [endosome]. phosphatidyl-L-serine transport, ER membrane-cell envelope, no gene assigned.
- phosphatidate [endosome] ⇌ phosphatidate [endosomal membrane]. phosphatidate transport, cell envelope-ER membrane, no gene assigned.
- 1-phosphatidyl-1D-myo-inositol 4-phosphate [endosome] ⇌ 1-phosphatidyl-1D-myo-inositol 4-phosphate [endosomal membrane]. 1-phosphatidyl-1D-myo-inositol 4-phosphate transport, cell envelope-ER membrane, no gene assigned.
- 1-phosphatidyl-1D-myo-inositol 4,5-bisphosphate [endosome] ⇌ 1-phosphatidyl-1D-myo-inositol 4,5-bisphosphate [endosomal membrane]. 1-phosphatidyl-1D-myo-inositol 4,5-bisphosphate transport, cell envelope-ER membrane, no gene assigned.